De Novo Triacylglycerol Biosynthesis TG(16:1(9Z)/16:1(9Z)/24:0) (SMP0065495, PW066505)

Organism: Mus musculus
Category: Metabolite Pathway / Metabolic

Summary
A triglyceride (TG, triacylglycerol, TAG, or triacylglyceride) is an ester derived from glycerol and three fatty acids. Triglycerides are the main constituents of body fat in humans and other animals, as well as vegetable fat. They are also present in the blood to enable the bidirectional transference of adipose fat and blood glucose from the liver, and are a major component of human skin oils (Wikipedia). De novo biosynthesis of triglycerides is also known as the phosphatidic acid pathway, and it is mainly associated with the liver and adipose tissue. All membrane-localized enzymes are coloured dark green in the image. First, dihydroxyacetone phosphate (or glycerone phosphate) from glycolysis is used by the cytosolic enzyme glycerol-3-phosphate dehydrogenase [NAD(+)] to synthesize sn-glycerol 3-phosphate. Second, the mitochondrial outer membrane enzyme glycerol-3-phosphate acyltransferase esterifies an acyl-group to the sn-1 position of sn-glycerol 3-phosphate to form 1-acyl-sn-glycerol 3-phosphate (lysophosphatidic acid or LPA). The next three steps are localized to the endoplasmic reticulum membrane. The enzyme 1-acyl-sn-glycerol-3-phosphate acyltransferase converts LPA into phosphatidic acid (1,2-diacyl-sn-glycerol 3-phosphate) by esterifying an acyl-group to the sn-2 position of the glycerol backbone. Next, magnesium-dependent phosphatidate phosphatase catalyzes the conversion of phosphatidic acid into diacylglycerol. Last, the enzyme diacylglycerol O-acyltransferase synthesizes triacylglycerol from diacylglycerol and a fatty acyl-CoA.

Steps
1. NADH + Dihydroxyacetone phosphate + Hydrogen Ion => NAD + Glycerol 3-phosphate; enzyme: Glycerol-3-phosphate dehydrogenase [NAD(+)], cytoplasmic (Gpd1)
2. Palmitoleyl-CoA + Glycerol 3-phosphate => Coenzyme A + LPA(16:1(9Z)/0:0); enzyme: Glycerol-3-phosphate acyltransferase 1, mitochondrial (Gpam)
3. Transport: LPA(16:1(9Z)/0:0) [Mitochondrial Outer Membrane] => LPA(16:1(9Z)/0:0) [Endoplasmic Reticulum Membrane]
4. LPA(16:1(9Z)/0:0) + Palmitoleyl-CoA => Coenzyme A + PA(16:1(9Z)/16:1(9Z)); enzyme: 1-acyl-sn-glycerol-3-phosphate acyltransferase beta (Agpat2)
5. Water + PA(16:1(9Z)/16:1(9Z)) => DG(16:1(9Z)/16:1(9Z)/0:0) + Phosphate; enzyme: Phosphatidate phosphatase LPIN1 (Lpin1)
6. DG(16:1(9Z)/16:1(9Z)/0:0) + Tetracosanoyl-CoA => Coenzyme A + TG(16:1(9Z)/16:1(9Z)/24:0); enzyme: Diacylglycerol O-acyltransferase 1 (Dgat1)

Linked pathways
Glycolysis via Dihydroxyacetone phosphate

Proteins
Diacylglycerol O-acyltransferase 1 (Dgat1, Q9Z2A7); Glycerol-3-phosphate acyltransferase 1, mitochondrial (Gpam, Q61586); Phosphatidate phosphatase LPIN1 (Lpin1, Q91ZP3); 1-acyl-sn-glycerol-3-phosphate acyltransferase beta (Agpat2, Q8K3K7); Glycerol-3-phosphate dehydrogenase [NAD(+)], cytoplasmic (Gpd1, P13707)

Metabolites
Coenzyme A; DG(16:1(9Z)/16:1(9Z)/0:0); Dihydroxyacetone phosphate; Glycerol 3-phosphate; Hydrogen Ion; LPA(16:1(9Z)/0:0); NAD; NADH; PA(16:1(9Z)/16:1(9Z)); Palmitoleyl-CoA; Phosphate; TG(16:1(9Z)/16:1(9Z)/24:0); Tetracosanoyl-CoA; Water

References
PMID 8944226, PMID 3027100, PMID 3755721, PMID 3015943, PMID 11792863, PMID 11138012, PMID 16141072